Cofactor and Prosthetic Group Biosynthesis in [Clostridium] cellulosi
Subsystem of KBase model GCF_000953215.1, a genome-scale metabolic model of [Clostridium] cellulosi. It holds 5 reactions and 7 genes.
The model file names no subsystems; reactions are grouped by the subsystem or pathway that their identifiers have in BiGG, VMH, KEGG or MetaCyc, so a group may be only a fragment of its pathway.

1. 2C-methyl-D-erythritol 2,4 cyclodiphosphate dehydratase (rxn05293_c0)
   NADH + H+ + 2-C-methyl-D-erythritol2-4-cyclodiphosphate → H2O + NAD + 1-Hydroxy-2-methyl-2-butenyl 4-diphosphate  (cytosol)
   Genes: CCDG5_RS08050

2. thiazole phosphate synthesis (rxn09310_c0)
   ATP + L-Tyrosine + L-Cysteine + 1-deoxy-D-xylulose5-phosphate → H2O + CO2 + PPi + AMP + L-Alanine + 2 H+ + 4-Methyl-5--2-phosphoethyl-thiazole + 4-Hydroxy-benzylalcohol  (cytosol)
   Genes: CCDG5_RS06885 and CCDG5_RS03375 and CCDG5_RS08745 and CCDG5_RS03570 and CCDG5_RS04720 and CCDG5_RS06890

3. S-adenosylmethione:2-demethylmenaquinone methyltransferase (rxn10094_c0)
   S-Adenosyl-L-methionine + 2-Demethylmenaquinone 8 → S-Adenosyl-homocysteine + H+ + Menaquinone 8  (cytosol)

4. protoporphyrinogen oxidase (anaerobic) (rxn09180_c0), EC 1.3.3.4
   3 Fumarate + ProtoporphyrinogenIX → 3 Succinate + Protoporphyrin  (cytosol)

5. 4-amino-2-methyl-5-phosphomethylpyrimidine synthetase (rxn08131_c0)
   H2O + NAD + AIR → NADH + 2 Formate + 4 H+ + 4-Amino-5-phosphomethyl-2-methylpyrimidine  (cytosol)

Genes: CCDG5_RS08050, CCDG5_RS06885, CCDG5_RS03375, CCDG5_RS08745, CCDG5_RS03570, CCDG5_RS04720, CCDG5_RS06890